Glycine and Serine Metabolism in an organism or community that the file does not name
Subsystem of iIA409_Ca_W_Cu (mkulyashov/20ZR_CS_GSM_model_mSystems), a genome-scale metabolic model of an organism or community that the file does not name. It holds 3 reactions and 3 genes.
The model file names no subsystems; reactions are grouped by the subsystem or pathway that their identifiers have in BiGG, VMH, KEGG or MetaCyc, so a group may be only a fragment of its pathway.

- ATP + D-glycerate <-> H+ + ADP + 3-phospho-D-glycerate in the cytosol. glycerate 2-kinase (EC 2.7.1.165, 2.7.1.31), encoded by MEALZ_3222.
- NAD+ + 3-phospho-D-glycerate -> H+ + NADH + 3-phospho-hydroxypyruvate in the cytosol. phosphoglycerate dehydrogenase (EC 1.1.1.95), encoded by MEALZ_1031.
- L-glutamate + 3-phospho-hydroxypyruvate -> 2-oxoglutarate + 3-phospho-L-serine in the cytosol. phosphoserine transaminase (EC 2.6.1.52), encoded by MEALZ_2499.